One subsystem of AGORA2 Escherichia coli KTE122, a genome-scale metabolic model of Escherichia coli KTE122, version 2.01: 15 reactions and 22 genes.

1. 4-amino-5-hydroxymethyl-2-methylpyrimidine synthetase
   5-amino-1-(5-phospho-D-ribosyl)imidazole + H2O → 4-Amino-5-hydroxymethyl-2-methylpyrimidine + glycolaldehyde + 0.5 O2 + phosphate  (cytosol)
   Genes: WIK_RS21835
   MetaNetX MNXR80464

2. hydroxymethylpyrimidine kinase (ATP), EC 2.7.1.49
   4-Amino-5-hydroxymethyl-2-methylpyrimidine + ATP → 4-Amino-2-methyl-5-phosphomethylpyrimidine + ADP + H+  (cytosol)
   Genes: WIK_RS07855
   MetaNetX MNXR2985

3. phosphomethylpyrimidine kinase, EC 2.7.4.7
   4-Amino-2-methyl-5-phosphomethylpyrimidine + ATP → 2-Methyl-4-amino-5-hydroxymethylpyrimidine diphosphate + ADP  (cytosol)
   Genes: 1169380.3.2553_18.peg
   MetaNetX MNXR69768

4. thiamine-phosphate diphosphorylase, EC 2.5.1.3
   2-Methyl-4-amino-5-hydroxymethylpyrimidine diphosphate + 4-Methyl-5-(2-phosphoethyl)-thiazole + H+ → Diphosphate + Thiamin monophosphate  (cytosol)
   Genes: WIK_RS21840
   MetaNetX MNXR55960

5. Thiamin Phosphatase, EC 3.1.3.1, 3.1.3.100, 3.1.3.2
   H2O + Thiamin monophosphate → phosphate + Thiamin  (cytosol)
   Genes: WP_001309561.1
   KEGG R02135; MetaNetX MNXR104823

6. thiamine kinase, EC 2.7.1.89
   ATP + Thiamin → ADP + H+ + Thiamin monophosphate  (cytosol)
   Genes: WIK_RS14655 or WP_001116587.1

7. thiamine-phosphate kinase, EC 2.7.4.16
   ATP + Thiamin monophosphate → ADP + Thiamine diphosphate  (cytosol)
   Genes: WP_000742099.1 or WIK_RS18350

8. Thiamine-phosphate diphosphorylase
   2-Methyl-4-amino-5-hydroxymethylpyrimidine diphosphate + 4-Methyl-5-[2-(phosphonooxy)ethyl]-1,3-thiazole-2-carboxylate + 2 H+ ⇌ CO2 + Diphosphate + Thiamin monophosphate  (cytosol)
   Genes: 1169380.3.4495_5.peg

9. thiaminase, EC 3.5.99.2
   H2O + Thiamin → 4-Amino-5-hydroxymethyl-2-methylpyrimidine + 4-Methyl-5-(2-hydroxyethyl)-thiazole + H+  (cytosol)
   Genes: WP_001237072.1 or WIK_RS16995
   MetaNetX MNXR5106

10. hydroxyethylthiazole kinase, EC 2.7.1.50
   4-Methyl-5-(2-hydroxyethyl)-thiazole + ATP → 4-Methyl-5-(2-phosphoethyl)-thiazole + ADP + H+  (cytosol)
   Genes: WP_001195596.1 or WIK_RS07850
   MetaNetX MNXR2946

11. 4-amino-2-methyl-5-phosphomethylpyrimidine synthetase
   5-amino-1-(5-phospho-D-ribosyl)imidazole + H2O + NAD+ → 4-Amino-2-methyl-5-phosphomethylpyrimidine + 2 Formate + 3 H+ + NADH  (cytosol)
   MetaNetX MNXR68362

12. 4-amino-2-methyl-5-phosphomethylpyrimidine synthetase
   5-amino-1-(5-phospho-D-ribosyl)imidazole + S-Adenosyl-L-methionine → 4-Amino-2-methyl-5-phosphomethylpyrimidine + carbon monoxide + 5-Deoxyadenosine + Formate + 2 H+ + L-methionine  (cytosol)
   Genes: 1169380.3.4496_16.peg

13. tRNA uracil 4-sulfurtransferase
   Adenylyl-[ThiS protein] + S-sulfanylcysteine-[IscS protein] + NADPH ⇌ AMP + HS-[IscS protein] + NADP+ + Thiocarboxy-[ThiS protein]  (cytosol)
   Genes: 1169380.3.581_15.peg

14. Thiazole synthase
   1-deoxy-D-xylulose 5-phosphate + Iminoglycine + Thiocarboxy-[ThiS protein] ⇌ 2-[(2R,5Z)-2-Carboxy-4-methylthiazol-5(2H)-ylidene]ethyl phosphate + 2 H2O + H+ + [ThiS protein]  (cytosol)
   Genes: 1169380.3.4492.peg

15. thiazole phosphate synthesis
   ATP + L-cysteine + 1-deoxy-D-xylulose 5-phosphate + L-tyrosine → 4-Hydroxy-benzyl alcohol + 4-Methyl-5-(2-phosphoethyl)-thiazole + L-alanine + AMP + CO2 + H2O + H+ + Diphosphate  (cytosol)
   Genes: WIK_RS21855 and unknown gene and WP_000144587.1 and (WIK_RS21850 or WP_001166230.1) and unknown gene and WIK_RS21845
   MetaNetX MNXR69971

Subsystem: Thiamine metabolism